A KEGG organism pathway
Organism: Talaromyces marneffei (Eukaryotes > Fungi > Ascomycetes > Eurotiomycetes)
Genes are placed on KEGG's reference pathway by orthology. The organism may not use every step.

Reaction sequence 1:
1. Glycine => 5-Aminolevulinate. Succinyl-CoA + Glycine <=> 5-Aminolevulinate + CoA + CO2 (R00830, EC 2.3.1.37). Catalysed by 5-aminolevulinate synthase: EYB26_004529.
2. 5-Aminolevulinate => Porphobilinogen. 2 5-Aminolevulinate <=> Porphobilinogen + 2 H2O (R00036, EC 4.2.1.24). Catalysed by porphobilinogen synthase: EYB26_003354.
3. Porphobilinogen => Hydroxymethylbilane. 4 Porphobilinogen + H2O <=> Hydroxymethylbilane + 4 Ammonia (R00084, EC 2.5.1.61). Catalysed by hydroxymethylbilane synthase: EYB26_001552.
4. Hydroxymethylbilane => Uroporphyrinogen III. Hydroxymethylbilane <=> Uroporphyrinogen III + H2O (R03165, EC 4.2.1.75). Catalysed by uroporphyrinogen-III synthase: EYB26_003907.
5. Uroporphyrinogen III => Coproporphyrinogen III. Uroporphyrinogen III <=> Coproporphyrinogen III + 4 CO2 (R03197, EC 4.1.1.37). Catalysed by uroporphyrinogen decarboxylase: EYB26_008310.
6. Coproporphyrinogen III => Protoporphyrinogen IX. Coproporphyrinogen III + Oxygen <=> Protoporphyrinogen IX + 2 CO2 + 2 H2O (R03220, EC 1.3.3.3). Catalysed by coproporphyrinogen III oxidase: EYB26_006925.
7. Protoporphyrinogen IX => Protoporphyrin. Protoporphyrinogen IX + 3 Oxygen <=> Protoporphyrin + 3 Hydrogen peroxide (R03222, EC 1.3.3.4). Catalysed by protoporphyrinogen/coproporphyrinogen III oxidase: EYB26_005947.
8. Protoporphyrin => Heme. Protoporphyrin + Fe2+ <=> Heme + 2 H+ (R00310, EC 4.98.1.1). Catalysed by protoporphyrin/coproporphyrin ferrochelatase: EYB26_002250.

Reaction sequence 2 (genes listed for only part of it):
1. 4-Hydroxybenzoate + all-trans-Polyprenyl diphosphate => 4-Hydroxy-3-polyprenylbenzoate. all-trans-Polyprenyl diphosphate + 4-Hydroxybenzoate <=> 4-Hydroxy-3-polyprenylbenzoate + Diphosphate (R05000, EC 2.5.1.39). Catalysed by 4-hydroxybenzoate polyprenyltransferase: EYB26_008512.
2. 4-Hydroxy-3-polyprenylbenzoate => 3,4-Dihydroxy-5-polyprenylbenzoate. 4-Hydroxy-3-polyprenylbenzoate + 2 Reduced [2Fe-2S] ferredoxin + Oxygen + 2 H+ <=> 3,4-Dihydroxy-5-polyprenylbenzoate + 2 Oxidized [2Fe-2S] ferredoxin + H2O (R08770, EC 1.14.15.45). Catalysed by 4-hydroxy-3-polyprenylbenzoate 5-hydroxylase / 2-methoxy-6-polyprenylphenol 4-hydroxylase: EYB26_005185.
3. 3,4-Dihydroxy-5-polyprenylbenzoate => 3-Methoxy-4-hydroxy-5-polyprenylbenzoate. 3,4-Dihydroxy-5-polyprenylbenzoate + S-Adenosyl-L-methionine <=> 3-Methoxy-4-hydroxy-5-polyprenylbenzoate + S-Adenosyl-L-homocysteine (R08771, EC 2.1.1.114). Catalysed by polyprenyldihydroxybenzoate methyltransferase / 3-demethylubiquinol 3-O-methyltransferase: EYB26_005231.
4. 3-Methoxy-4-hydroxy-5-polyprenylbenzoate => 2-Polyprenyl-6-methoxyphenol. 3-Methoxy-4-hydroxy-5-polyprenylbenzoate <=> 2-Polyprenyl-6-methoxyphenol + CO2 (R08772, EC 4.1.1.130). Catalysed by 4-hydroxy-3-methoxy-5-polyprenylbenzoate decarboxylase: EYB26_008960.
5. 2-Polyprenyl-6-methoxyphenol => 2-Methoxy-6-all-trans-polyprenyl-1,4-benzoquinol. 2-Polyprenyl-6-methoxyphenol + 2 Reduced [2Fe-2S] ferredoxin + Oxygen + 2 H+ <=> 2-Methoxy-6-all-trans-polyprenyl-1,4-benzoquinol + 2 Oxidized [2Fe-2S] ferredoxin + H2O (R13426, EC 1.14.15.46). Catalysed by 4-hydroxy-3-polyprenylbenzoate 5-hydroxylase / 2-methoxy-6-polyprenylphenol 4-hydroxylase: EYB26_005185.
6. 2-Methoxy-6-all-trans-polyprenyl-1,4-benzoquinol => 5-Methoxy-2-methyl-3-(all-trans-polyprenyl)benzene-1,4-diol. S-Adenosyl-L-methionine + 2-Methoxy-6-all-trans-polyprenyl-1,4-benzoquinol <=> S-Adenosyl-L-homocysteine + 5-Methoxy-2-methyl-3-(all-trans-polyprenyl)benzene-1,4-diol (R09737, EC 2.1.1.201). Catalysed by 2-methoxy-6-polyprenyl-1,4-benzoquinol methylase: EYB26_005828.
7. 5-Methoxy-2-methyl-3-(all-trans-polyprenyl)benzene-1,4-diol => 2-Polyprenyl-3-methyl-6-methoxy-1,4-benzoquinone. Reaction R13456. No gene is listed for this step.
8. 2-Polyprenyl-3-methyl-6-methoxy-1,4-benzoquinone => 2-Polyprenyl-3-methyl-5-hydroxy-6-methoxy-1,4-benzoquinone. Reaction R13408. No gene is listed for this step.
9. 2-Polyprenyl-3-methyl-5-hydroxy-6-methoxy-1,4-benzoquinone => Ubiquinone. 2-Polyprenyl-3-methyl-5-hydroxy-6-methoxy-1,4-benzoquinone + S-Adenosyl-L-methionine <=> Ubiquinone + S-Adenosyl-L-homocysteine (R08781, EC 2.1.1.64). Catalysed by polyprenyldihydroxybenzoate methyltransferase / 3-demethylubiquinol 3-O-methyltransferase: EYB26_005231.

Reaction sequence 3 (genes listed for only part of it):
1. Glycine + NAD+ => ADP-5-ethyl-4-methylthiazole-2-carboxylate. NAD+ + Glycine + [Protein]-L-cysteine <=> ADP-5-ethyl-4-methylthiazole-2-carboxylate + Nicotinamide + [Protein]-dehydroalanine + 3 H2O (R10685, EC 2.4.2.60). Catalysed by cysteine-dependent adenosine diphosphate thiazole synthase: EYB26_005937.
2. ADP-5-ethyl-4-methylthiazole-2-carboxylate => 2-(2-Carboxy-4-methylthiazol-5-yl)ethyl phosphate. Reaction R10711. No gene is listed for this step.
3. New starting compound: Pyridoxal phosphate => 4-Amino-2-methyl-5-(phosphooxymethyl)pyrimidine. Pyridoxal phosphate + L-Histidine <=> 4-Amino-2-methyl-5-(phosphooxymethyl)pyrimidine (R10686). Catalysed by pyrimidine precursor biosynthesis enzyme: EYB26_001930.
4. 4-Amino-2-methyl-5-(phosphooxymethyl)pyrimidine => 4-Amino-5-hydroxymethyl-2-methylpyrimidine diphosphate. ATP + 4-Amino-2-methyl-5-(phosphooxymethyl)pyrimidine <=> ADP + 4-Amino-5-hydroxymethyl-2-methylpyrimidine diphosphate (R04509, EC 2.7.4.7). Catalysed by hydroxymethylpyrimidine/phosphomethylpyrimidine kinase / thiaminase: EYB26_003522.
5. 4-Amino-5-hydroxymethyl-2-methylpyrimidine diphosphate + 2-(2-Carboxy-4-methylthiazol-5-yl)ethyl phosphate => Thiamin monophosphate. 4-Amino-5-hydroxymethyl-2-methylpyrimidine diphosphate + 2-(2-Carboxy-4-methylthiazol-5-yl)ethyl phosphate <=> Thiamin monophosphate + Diphosphate + CO2 (R10712, EC 2.5.1.3). Catalysed by thiamine-phosphate diphosphorylase / hydroxyethylthiazole kinase: EYB26_005778.
6. Thiamin monophosphate => Thiamine. Thiamin monophosphate + H2O <=> Thiamine + Orthophosphate (R02135, EC 3.1.3.1). Catalysed by alkaline phosphatase: EYB26_008108.
7. Thiamine => Thiamin diphosphate. ATP + Thiamine <=> AMP + Thiamin diphosphate (R00619, EC 2.7.6.2). Catalysed by thiamine pyrophosphokinase: EYB26_007421.

Reaction sequence 4:
1. IMP => N6-(1,2-Dicarboxyethyl)-AMP. GTP + IMP + L-Aspartate <=> GDP + Orthophosphate + N6-(1,2-Dicarboxyethyl)-AMP (R01135, EC 6.3.4.4). Catalysed by adenylosuccinate synthase: EYB26_006108.
2. N6-(1,2-Dicarboxyethyl)-AMP => AMP. N6-(1,2-Dicarboxyethyl)-AMP <=> Fumarate + AMP (R01083, EC 4.3.2.2). Catalysed by adenylosuccinate lyase: EYB26_007342.
3. AMP => ADP. ATP + AMP <=> 2 ADP (R00127, EC 2.7.4.3). Catalysed by adenylate kinase: EYB26_006938; adenylate kinase: EYB26_004669. Alternatively: Nucleoside triphosphate + AMP <=> NDP + ADP (R00333, EC 2.7.4.10). Catalysed by nucleoside-triphosphate--adenylate kinase: EYB26_008347.
4. ADP => ATP. ATP + NDP <=> ADP + Nucleoside triphosphate (R00331, EC 2.7.4.6). Catalysed by nucleoside-diphosphate kinase: EYB26_004264.

Reaction sequence 5:
1. UMP <=> UDP. ATP + UMP <=> ADP + UDP (R00158, EC 2.7.4.14). Catalysed by UMP-CMP kinase: EYB26_005586.
2. UDP <=> UTP. ATP + UDP <=> ADP + UTP (R00156, EC 2.7.4.6). Catalysed by nucleoside-diphosphate kinase: EYB26_004264.
3. UTP => CTP. ATP + UTP + Ammonia <=> ADP + Orthophosphate + CTP (R00571, EC 6.3.4.2). Catalysed by CTP synthase: EYB26_007166. Alternatively: ATP + UTP + L-Glutamine + H2O <=> ADP + Orthophosphate + CTP + L-Glutamate (R00573, EC 6.3.4.2). Catalysed by CTP synthase: EYB26_007166.
4. CTP <=> CDP. ATP + CDP <=> ADP + CTP (R00570, EC 2.7.4.6). Catalysed by nucleoside-diphosphate kinase: EYB26_004264.

Reaction sequence 6:
1. Pimeloyl-[acyl-carrier protein] => 8-Amino-7-oxononanoate. Pimeloyl-[acyl-carrier protein] + L-Alanine <=> 8-Amino-7-oxononanoate + Acyl-carrier protein + CO2 (R10124, EC 2.3.1.47). Catalysed by 8-amino-7-oxononanoate synthase: EYB26_000017.
2. New starting compound: Pimeloyl-CoA => 8-Amino-7-oxononanoate. Pimeloyl-CoA + L-Alanine <=> 8-Amino-7-oxononanoate + CoA + CO2 (R03210, EC 2.3.1.47). Catalysed by 8-amino-7-oxononanoate synthase: EYB26_000017.
3. 8-Amino-7-oxononanoate => 7,8-Diaminononanoate. S-Adenosyl-L-methionine + 8-Amino-7-oxononanoate <=> S-Adenosyl-4-methylthio-2-oxobutanoate + 7,8-Diaminononanoate (R03231, EC 2.6.1.62). Catalysed by bifunctional dethiobiotin synthetase / spermidine---8-amino-7-oxononanoate transaminase: EYB26_000016.
4. 7,8-Diaminononanoate => Dethiobiotin. ATP + 7,8-Diaminononanoate + CO2 <=> ADP + Orthophosphate + Dethiobiotin (R03182, EC 6.3.3.3). Catalysed by bifunctional dethiobiotin synthetase / spermidine---8-amino-7-oxononanoate transaminase: EYB26_000016.
5. Dethiobiotin => Biotin. Dethiobiotin + Sulfur donor + 2 S-Adenosyl-L-methionine + 2 e- + 2 H+ <=> Biotin + 2 L-Methionine + 2 5'-Deoxyadenosine (R01078, EC 2.8.1.6). Catalysed by biotin synthase: EYB26_000018.

Reaction sequence 7:
1. Tetrahydrofolate => 5,10-Methylenetetrahydrofolate. 5,10-Methylenetetrahydrofolate + Glycine + H2O <=> Tetrahydrofolate + L-Serine (R00945, EC 2.1.2.1). Catalysed by glycine hydroxymethyltransferase: EYB26_003267, EYB26_005674.
2. 5,10-Methylenetetrahydrofolate <=> 5,10-Methenyltetrahydrofolate. 5,10-Methylenetetrahydrofolate + NADP+ <=> 5,10-Methenyltetrahydrofolate + NADPH (R01220, EC 1.5.1.5). Catalysed by methylenetetrahydrofolate dehydrogenase (NADP+) / methenyltetrahydrofolate cyclohydrolase / formyltetrahydrofolate synthetase: EYB26_009777.
3. 5,10-Methenyltetrahydrofolate <=> 10-Formyltetrahydrofolate. 5,10-Methenyltetrahydrofolate + H2O <=> 10-Formyltetrahydrofolate + H+ (R01655, EC 3.5.4.9). Catalysed by methylenetetrahydrofolate dehydrogenase (NADP+) / methenyltetrahydrofolate cyclohydrolase / formyltetrahydrofolate synthetase: EYB26_009777.
4. 10-Formyltetrahydrofolate => Tetrahydrofolate. Tetrahydrofolate + Formate + ATP <=> ADP + Orthophosphate + 10-Formyltetrahydrofolate (R00943, EC 6.3.4.3). Catalysed by methylenetetrahydrofolate dehydrogenase (NADP+) / methenyltetrahydrofolate cyclohydrolase / formyltetrahydrofolate synthetase: EYB26_009777.

Reaction sequence 8:
1. L-Glutamate => gamma-L-Glutamyl-L-cysteine. ATP + L-Glutamate + L-Cysteine <=> ADP + Orthophosphate + gamma-L-Glutamyl-L-cysteine (R00894, EC 6.3.2.2). Catalysed by glutamate---cysteine ligase catalytic subunit: EYB26_000358; glutamate---cysteine ligase regulatory subunit: EYB26_000615.
2. gamma-L-Glutamyl-L-cysteine => Glutathione. ATP + gamma-L-Glutamyl-L-cysteine + Glycine <=> ADP + Orthophosphate + Glutathione (R00497, EC 6.3.2.3). Catalysed by glutathione synthase: EYB26_001484, EYB26_004515.

Reaction sequence 9:
1. Octanoyl-[acp] => [Glycine cleavage system H]-N6-octanoyl-L-lysine. Octanoyl-[acp] + Glycine cleavage system H <=> [Glycine cleavage system H]-N6-octanoyl-L-lysine + Acyl-carrier protein (R12428, EC 2.3.1.181). Catalysed by lipoyl(octanoyl) transferase 2: EYB26_008922.
2. [Glycine cleavage system H]-N6-octanoyl-L-lysine => Dihydrolipoylprotein. [Glycine cleavage system H]-N6-octanoyl-L-lysine + [Fe-S] cluster scaffold protein carrying a [4Fe-4S]2+ cluster + 2 S-Adenosyl-L-methionine + 2 Reduced [2Fe-2S] ferredoxin + 8 H+ <=> Dihydrolipoylprotein + [Fe-S] cluster scaffold protein + 2 Hydrogen sulfide + 4 Fe2+ + 2 L-Methionine + 2 5'-Deoxyadenosine + 2 Oxidized [2Fe-2S] ferredoxin (R12424, EC 2.8.1.8). Catalysed by lipoyl synthase: EYB26_008933.

Reaction sequence 10 (genes listed for only part of it):
1. L-Glutamate => L-Glutamyl-tRNA(Glu). tRNA(Glu) + L-Glutamate + ATP <=> L-Glutamyl-tRNA(Glu) + Diphosphate + AMP (R05578, EC 6.1.1.17). Catalysed by glutamyl-tRNA synthetase: EYB26_002287, EYB26_004311.
2. L-Glutamyl-tRNA(Glu) => (S)-4-Amino-5-oxopentanoate. Reaction R04109. No gene is listed for this step.
3. (S)-4-Amino-5-oxopentanoate => 5-Aminolevulinate. 5-Aminolevulinate <=> (S)-4-Amino-5-oxopentanoate (R02272, EC 5.4.3.8). Catalysed by glutamate-1-semialdehyde 2,1-aminomutase: EYB26_002488, EYB26_008129.
4. 5-Aminolevulinate => Porphobilinogen. Reaction R00036 (EYB26_003354), as in step 2 of reaction sequence 1.
5. Porphobilinogen => Hydroxymethylbilane. Reaction R00084 (EYB26_001552), as in step 3 of reaction sequence 1.
6. Hydroxymethylbilane => Uroporphyrinogen III. Reaction R03165 (EYB26_003907), as in step 4 of reaction sequence 1.
7. Uroporphyrinogen III => Coproporphyrinogen III. Reaction R03197 (EYB26_008310), as in step 5 of reaction sequence 1.
8. Coproporphyrinogen III => Protoporphyrinogen IX. Reaction R03220 (EYB26_006925), as in step 6 of reaction sequence 1.
9. Protoporphyrinogen IX => Protoporphyrin. Reaction R03222 (EYB26_005947), as in step 7 of reaction sequence 1.
10. Protoporphyrin => Heme. Reaction R00310 (EYB26_002250), as in step 8 of reaction sequence 1.

Reaction sequence 11 (genes listed for only part of it):
1. GTP => 2,5-Diamino-6-(5-phospho-D-ribosylamino)pyrimidin-4(3H)-one. GTP + 4 H2O <=> Formate + 2,5-Diamino-6-(5-phospho-D-ribosylamino)pyrimidin-4(3H)-one + 2 Orthophosphate (R00425, EC 3.5.4.25). Catalysed by GTP cyclohydrolase II: EYB26_002910.
2. 2,5-Diamino-6-(5-phospho-D-ribosylamino)pyrimidin-4(3H)-one => 2,5-Diamino-6-(5-phospho-D-ribitylamino)pyrimidin-4(3H)-one. 2,5-Diamino-6-(5-phospho-D-ribosylamino)pyrimidin-4(3H)-one + NADH + H+ <=> 2,5-Diamino-6-(5-phospho-D-ribitylamino)pyrimidin-4(3H)-one + NAD+ (R09375, EC 1.1.1.302). Catalysed by 2,5-diamino-6-(ribosylamino)-4(3H)-pyrimidinone 5'-phosphate reductase: EYB26_005008. Alternatively: 2,5-Diamino-6-(5-phospho-D-ribosylamino)pyrimidin-4(3H)-one + NADPH + H+ <=> 2,5-Diamino-6-(5-phospho-D-ribitylamino)pyrimidin-4(3H)-one + NADP+ (R09376, EC 1.1.1.302). Catalysed by 2,5-diamino-6-(ribosylamino)-4(3H)-pyrimidinone 5'-phosphate reductase: EYB26_005008.
3. 2,5-Diamino-6-(5-phospho-D-ribitylamino)pyrimidin-4(3H)-one => 5-Amino-6-(5'-phospho-D-ribitylamino)uracil. Reaction R09377. No gene is listed for this step.
4. 5-Amino-6-(5'-phospho-D-ribitylamino)uracil => 5-Amino-6-(1-D-ribitylamino)uracil. Reaction R07280. No gene is listed for this step.
5. New starting compound: D-Ribulose 5-phosphate => L-3,4-Dihydroxybutan-2-one 4-phosphate. D-Ribulose 5-phosphate <=> L-3,4-Dihydroxybutan-2-one 4-phosphate + Formate (R07281, EC 4.1.99.12). Catalysed by 3,4-dihydroxy 2-butanone 4-phosphate synthase: EYB26_003861.
6. 5-Amino-6-(1-D-ribitylamino)uracil + L-3,4-Dihydroxybutan-2-one 4-phosphate => 6,7-Dimethyl-8-(D-ribityl)lumazine. 5-Amino-6-(1-D-ribitylamino)uracil + L-3,4-Dihydroxybutan-2-one 4-phosphate <=> 6,7-Dimethyl-8-(D-ribityl)lumazine + 2 H2O + Orthophosphate (R04457, EC 2.5.1.78). Catalysed by 6,7-dimethyl-8-ribityllumazine synthase: EYB26_003363.
7. 6,7-Dimethyl-8-(D-ribityl)lumazine => Riboflavin. 2 6,7-Dimethyl-8-(D-ribityl)lumazine <=> Riboflavin + 5-Amino-6-(1-D-ribitylamino)uracil (R00066, EC 2.5.1.9). Catalysed by riboflavin synthase: EYB26_000442.
8. Riboflavin => FMN. ATP + Riboflavin <=> ADP + FMN (R00549, EC 2.7.1.26). Catalysed by riboflavin kinase: EYB26_001353.
9. FMN => FAD. ATP + FMN <=> Diphosphate + FAD (R00161, EC 2.7.7.2). Catalysed by FAD synthetase: EYB26_004862.

Reaction sequence 12 (genes listed for only part of it):
1. L-Glutamyl-tRNA(Glu) => (S)-4-Amino-5-oxopentanoate. Reaction R04109. No gene is listed for this step.
2. (S)-4-Amino-5-oxopentanoate => 5-Aminolevulinate. Reaction R02272 (EYB26_002488, EYB26_008129), as in step 3 of reaction sequence 10.
3. 5-Aminolevulinate => Porphobilinogen. Reaction R00036 (EYB26_003354), as in step 2 of reaction sequence 1.
4. Porphobilinogen => Hydroxymethylbilane. Reaction R00084 (EYB26_001552), as in step 3 of reaction sequence 1.
5. Hydroxymethylbilane => Uroporphyrinogen III. Reaction R03165 (EYB26_003907), as in step 4 of reaction sequence 1.
6. Uroporphyrinogen III => Precorrin 2. 2 S-Adenosyl-L-methionine + Uroporphyrinogen III <=> 2 S-Adenosyl-L-homocysteine + Precorrin 2 (R03194, EC 2.1.1.107). Catalysed by uroporphyrin-III C-methyltransferase: EYB26_008925.
7. Precorrin 2 => Sirohydrochlorin. Precorrin 2 + NAD+ <=> Sirohydrochlorin + NADH + H+ (R03947, EC 1.3.1.76). Catalysed by precorrin-2 dehydrogenase / sirohydrochlorin ferrochelatase: EYB26_007388.
8. Sirohydrochlorin => Siroheme. Siroheme + 2 H+ <=> Fe2+ + Sirohydrochlorin (R02864, EC 4.99.1.4). Catalysed by precorrin-2 dehydrogenase / sirohydrochlorin ferrochelatase: EYB26_007388.

Reaction sequence 13 (genes listed for only part of it):
1. L-Glutamyl-tRNA(Glu) => (S)-4-Amino-5-oxopentanoate. Reaction R04109. No gene is listed for this step.
2. (S)-4-Amino-5-oxopentanoate => 5-Aminolevulinate. Reaction R02272 (EYB26_002488, EYB26_008129), as in step 3 of reaction sequence 10.
3. 5-Aminolevulinate => Porphobilinogen. Reaction R00036 (EYB26_003354), as in step 2 of reaction sequence 1.
4. Porphobilinogen => Hydroxymethylbilane. Reaction R00084 (EYB26_001552), as in step 3 of reaction sequence 1.
5. Hydroxymethylbilane => Uroporphyrinogen III. Reaction R03165 (EYB26_003907), as in step 4 of reaction sequence 1.
6. Uroporphyrinogen III => Coproporphyrinogen III. Reaction R03197 (EYB26_008310), as in step 5 of reaction sequence 1.
7. Coproporphyrinogen III => Coproporphyrin III. Coproporphyrinogen III + 3 Oxygen <=> Coproporphyrin III + 3 Hydrogen peroxide (R04178, EC 1.3.3.15). Catalysed by protoporphyrinogen/coproporphyrinogen III oxidase: EYB26_005947.
8. Coproporphyrin III => Fe-coproporphyrin III. Fe-coproporphyrin III + 2 H+ <=> Coproporphyrin III + Fe2+ (R11329, EC 4.99.1.9). Catalysed by protoporphyrin/coproporphyrin ferrochelatase: EYB26_002250.
9. Fe-coproporphyrin III => Heme. Reaction R11522. No gene is listed for this step.

Reaction sequence 14 (genes listed for only part of it):
1. L-Tryptophan => L-Formylkynurenine. L-Tryptophan + Oxygen <=> L-Formylkynurenine (R00678, EC 1.13.11.52). Catalysed by indoleamine 2,3-dioxygenase: EYB26_000580, EYB26_006842, EYB26_009539.
2. L-Formylkynurenine => L-Kynurenine. Reaction R01959. No gene is listed for this step.
3. L-Kynurenine => 3-Hydroxy-L-kynurenine. L-Kynurenine + Oxygen + NADPH + H+ <=> 3-Hydroxy-L-kynurenine + NADP+ + H2O (R01960, EC 1.14.13.9). Catalysed by kynurenine 3-monooxygenase: EYB26_007901.
4. 3-Hydroxy-L-kynurenine => 3-Hydroxyanthranilate. 3-Hydroxy-L-kynurenine + H2O <=> 3-Hydroxyanthranilate + L-Alanine (R02668, EC 3.7.1.3). Catalysed by kynureninase: EYB26_003485, EYB26_006843.
5. 3-Hydroxyanthranilate => 2-Amino-3-carboxymuconate semialdehyde. 3-Hydroxyanthranilate + Oxygen <=> 2-Amino-3-carboxymuconate semialdehyde (R02665, EC 1.13.11.6). Catalysed by 3-hydroxyanthranilate 3,4-dioxygenase: EYB26_007748.
6. 2-Amino-3-carboxymuconate semialdehyde => Quinolinate. Quinolinate + H2O <=> 2-Amino-3-carboxymuconate semialdehyde (R04293). Non-enzymatic.
7. Quinolinate => Nicotinate D-ribonucleotide. Nicotinate D-ribonucleotide + Diphosphate + CO2 <=> Quinolinate + 5-Phospho-alpha-D-ribose 1-diphosphate (R03348, EC 2.4.2.19). Catalysed by nicotinate-nucleotide pyrophosphorylase (carboxylating): EYB26_009095.
8. Nicotinate D-ribonucleotide => Deamino-NAD+. ATP + Nicotinate D-ribonucleotide <=> Diphosphate + Deamino-NAD+ (R03005, EC 2.7.7.1, 2.7.7.18). Catalysed by nicotinamide mononucleotide adenylyltransferase: EYB26_005832.
9. Deamino-NAD+ => NAD+. ATP + Deamino-NAD+ + L-Glutamine + H2O <=> AMP + Diphosphate + NAD+ + L-Glutamate (R00257, EC 6.3.5.1). Catalysed by NAD+ synthase (glutamine-hydrolysing): EYB26_006144.

Reaction sequence 15 (genes listed for only part of it):
1. L-Glutamine => Carbamoyl phosphate. 2 ATP + L-Glutamine + HCO3- + H2O <=> 2 ADP + Orthophosphate + L-Glutamate + Carbamoyl phosphate (R00575, EC 6.3.5.5). Catalysed by carbamoyl-phosphate synthase large subunit: EYB26_007678; carbamoyl-phosphate synthase / aspartate carbamoyltransferase: EYB26_008391.
2. Carbamoyl phosphate => N-Carbamoyl-L-aspartate. Carbamoyl phosphate + L-Aspartate <=> Orthophosphate + N-Carbamoyl-L-aspartate (R01397, EC 2.1.3.2). Catalysed by carbamoyl-phosphate synthase / aspartate carbamoyltransferase: EYB26_008391.
3. N-Carbamoyl-L-aspartate => (S)-Dihydroorotate. (S)-Dihydroorotate + H2O <=> N-Carbamoyl-L-aspartate (R01993, EC 3.5.2.3). Catalysed by dihydroorotase: EYB26_003576.
4. (S)-Dihydroorotate => Orotate. (S)-Dihydroorotate + Quinone <=> Orotate + Hydroquinone (R01868, EC 1.3.5.2). Catalysed by dihydroorotate dehydrogenase: EYB26_003548.
5. Orotate + 5-Phospho-alpha-D-ribose 1-diphosphate => Orotidine 5'-phosphate. Orotidine 5'-phosphate + Diphosphate <=> Orotate + 5-Phospho-alpha-D-ribose 1-diphosphate (R01870, EC 2.4.2.10). Catalysed by orotate phosphoribosyltransferase: EYB26_003579.
6. Orotidine 5'-phosphate => UMP. Reaction R00965. No gene is listed for this step.

Reaction sequence 16 (genes listed for only part of it):
1. D-Glucose 1-phosphate => UDP-glucose. UTP + D-Glucose 1-phosphate <=> Diphosphate + UDP-glucose (R00289, EC 2.7.7.9). Catalysed by UTP--glucose-1-phosphate uridylyltransferase: EYB26_000083.
2. UDP-glucose => UDP-glucuronate. UDP-glucose + H2O + 2 NAD+ <=> UDP-glucuronate + 2 NADH + 2 H+ (R00286, EC 1.1.1.22). Catalysed by UDPglucose 6-dehydrogenase: EYB26_004492.
3. UDP-glucuronate => beta-D-Glucuronoside. Reaction R01383. No gene is listed for this step.
4. beta-D-Glucuronoside => D-Glucuronate. Reaction R01478. No gene is listed for this step.
5. D-Glucuronate => L-Gulonate. L-Gulonate + NADP+ <=> D-Glucuronate + NADPH + H+ (R01481, EC 1.1.1.2). Catalysed by alcohol dehydrogenase (NADP+): EYB26_000845, EYB26_003182, EYB26_003588, EYB26_009581.
6. L-Gulonate => L-Gulono-1,4-lactone. L-Gulono-1,4-lactone + H2O <=> L-Gulonate (R02933, EC 3.1.1.17). Catalysed by gluconolactonase: EYB26_007780.
7. L-Gulono-1,4-lactone => Ascorbate. Reaction R03184 then R00647 or R10053. No gene is listed for this step.

Reaction sequence 17 (genes listed for only part of it):
1. L-Valine <=> 3-Methyl-2-oxobutanoic acid. L-Valine + 2-Oxoglutarate <=> 3-Methyl-2-oxobutanoic acid + L-Glutamate (R01214, EC 2.6.1.42). Catalysed by branched-chain amino acid aminotransferase: EYB26_001202, EYB26_004070, EYB26_005028, EYB26_009381.
2. 3-Methyl-2-oxobutanoic acid => 2-Dehydropantoate. 5,10-Methylenetetrahydrofolate + 3-Methyl-2-oxobutanoic acid + H2O <=> Tetrahydrofolate + 2-Dehydropantoate (R01226, EC 2.1.2.11). Catalysed by 3-methyl-2-oxobutanoate hydroxymethyltransferase: EYB26_001470.
3. 2-Dehydropantoate => (R)-Pantoate. (R)-Pantoate + NADP+ <=> 2-Dehydropantoate + NADPH + H+ (R02472, EC 1.1.1.169). Catalysed by 2-dehydropantoate 2-reductase: EYB26_008965.
4. New starting compound: L-Aspartate => beta-Alanine. Reaction R00489. No gene is listed for this step.
5. (R)-Pantoate + beta-Alanine => Pantothenate. ATP + (R)-Pantoate + beta-Alanine <=> AMP + Diphosphate + Pantothenate (R02473, EC 6.3.2.1). Catalysed by pantoate--beta-alanine ligase: EYB26_001813.

Reaction sequence 18 (genes listed for only part of it):
1. Pantothenate => D-4'-Phosphopantothenate. ATP + Pantothenate <=> ADP + D-4'-Phosphopantothenate (R03018, EC 2.7.1.33). Catalysed by type II pantothenate kinase: EYB26_008829.
2. D-4'-Phosphopantothenate => (R)-4'-Phosphopantothenoyl-L-cysteine. ATP + D-4'-Phosphopantothenate + L-Cysteine <=> AMP + Diphosphate + (R)-4'-Phosphopantothenoyl-L-cysteine (R04230, EC 6.3.2.51). Catalysed by phosphopantothenate---cysteine ligase (ATP): EYB26_008806.
3. (R)-4'-Phosphopantothenoyl-L-cysteine => Pantetheine 4'-phosphate. (R)-4'-Phosphopantothenoyl-L-cysteine <=> Pantetheine 4'-phosphate + CO2 (R03269, EC 4.1.1.36). Catalysed by phosphopantothenoylcysteine decarboxylase: EYB26_000305.
4. Pantetheine 4'-phosphate => Dephospho-CoA. Reaction R03035. No gene is listed for this step.
5. Dephospho-CoA => CoA. ATP + Dephospho-CoA <=> ADP + CoA (R00130, EC 2.7.1.24). Catalysed by dephospho-CoA kinase: EYB26_005176.

Reaction sequence 19 (genes listed for only part of it):
1. GTP => (8S)-3',8-Cyclo-7,8-dihydroguanosine 5'-triphosphate. GTP + S-Adenosyl-L-methionine + Reduced acceptor <=> (8S)-3',8-Cyclo-7,8-dihydroguanosine 5'-triphosphate + 5'-Deoxyadenosine + L-Methionine + Acceptor (R09394, EC 4.1.99.22). Catalysed by GTP 3',8-cyclase: EYB26_002815.
2. (8S)-3',8-Cyclo-7,8-dihydroguanosine 5'-triphosphate => Precursor Z. Reaction R11372. No gene is listed for this step.
3. Precursor Z => Molybdopterin. Precursor Z + 2 Thiocarboxy-[sulfur-carrier protein] <=> Molybdopterin + 2 Sulfur-carrier protein (R09395, EC 2.8.1.12). Catalysed by molybdopterin synthase catalytic subunit: EYB26_008825.
4. Molybdopterin => Adenylated molybdopterin. ATP + Molybdopterin <=> Diphosphate + Adenylated molybdopterin (R09726, EC 2.7.7.75). Catalysed by gephyrin: EYB26_002148.
5. Adenylated molybdopterin => Molybdoenzyme molybdenum cofactor. Adenylated molybdopterin + Molybdate <=> Molybdoenzyme molybdenum cofactor + AMP + H2O (R09735, EC 2.10.1.1). Catalysed by molybdopterin molybdotransferase: EYB26_004367; gephyrin: EYB26_002148.

Further reactions:
- Malonyl-[acp] methyl ester => 3-Ketoglutaryl-[acp] methyl ester. Malonyl-[acp] methyl ester + Malonyl-[acyl-carrier protein] <=> 3-Ketoglutaryl-[acp] methyl ester + CO2 + Acyl-carrier protein (R10115, EC 2.3.1.179). Catalysed by 3-oxoacyl-[acyl-carrier-protein] synthase II: EYB26_005784.
- 3-Ketoglutaryl-[acp] methyl ester => 3-Hydroxyglutaryl-[acp] methyl ester. 3-Ketoglutaryl-[acp] methyl ester + NADPH + H+ <=> 3-Hydroxyglutaryl-[acp] methyl ester + NADP+ (R10116, EC 1.1.1.100). Catalysed by 3-oxoacyl-[acyl-carrier protein] reductase: EYB26_000516, EYB26_002721, EYB26_003029, EYB26_004247, EYB26_007596.
- Glutaryl-[acp] methyl ester => 3-Ketopimeloyl-[acp] methyl ester. Glutaryl-[acp] methyl ester + Malonyl-[acyl-carrier protein] <=> 3-Ketopimeloyl-[acp] methyl ester + CO2 + Acyl-carrier protein (R10119, EC 2.3.1.179). Catalysed by 3-oxoacyl-[acyl-carrier-protein] synthase II: EYB26_005784.
- 3-Ketopimeloyl-[acp] methyl ester => 3-Hydroxypimeloyl-[acp] methyl ester. 3-Ketopimeloyl-[acp] methyl ester + NADPH + H+ <=> 3-Hydroxypimeloyl-[acp] methyl ester + NADP+ (R10120, EC 1.1.1.100). Catalysed by 3-oxoacyl-[acyl-carrier protein] reductase: EYB26_000516, EYB26_002721, EYB26_003029, EYB26_004247, EYB26_007596.
- 5-Methoxy-2-methyl-3-(all-trans-polyprenyl)benzene-1,4-diol => 3-Demethylubiquinol. 5-Methoxy-2-methyl-3-(all-trans-polyprenyl)benzene-1,4-diol + Reduced acceptor + Oxygen <=> 3-Demethylubiquinol + Acceptor + H2O (R12067, EC 1.14.99.60). Catalysed by 3-demethoxyubiquinol 3-hydroxylase: EYB26_005011.
- D-Fructose 6-phosphate => D-Mannose 6-phosphate. D-Mannose 6-phosphate <=> D-Fructose 6-phosphate (R00772, EC 5.3.1.8). Catalysed by mannose-6-phosphate isomerase: EYB26_002912, EYB26_007976.
- D-Mannose 6-phosphate <=> D-Mannose 1-phosphate (R01818, EC 5.4.2.8). Catalysed by phosphomannomutase: EYB26_003392.
- D-Mannose 1-phosphate => GDP-mannose. GTP + D-Mannose 1-phosphate <=> Diphosphate + GDP-mannose (R00885, EC 2.7.7.13). Catalysed by mannose-1-phosphate guanylyltransferase: EYB26_001682, EYB26_005369.
- 6-(Hydroxymethyl)-7,8-dihydropterin => Dihydropteroate. 6-(Hydroxymethyl)-7,8-dihydropterin + 4-Aminobenzoate <=> Dihydropteroate + H2O (R03066, EC 2.5.1.15). Catalysed by 2-amino-4-hydroxy-6-hydroxymethyldihydropteridine diphosphokinase / dihydropteroate synthase: EYB26_004757.
- 6-Hydroxymethyl-7,8-dihydropterin diphosphate => Dihydropteroate. 6-Hydroxymethyl-7,8-dihydropterin diphosphate + 4-Aminobenzoate <=> Diphosphate + Dihydropteroate (R03067, EC 2.5.1.15). Catalysed by 2-amino-4-hydroxy-6-hydroxymethyldihydropteridine diphosphokinase / dihydropteroate synthase: EYB26_004757.
- Dihydropteroate => Dihydrofolate. ATP + Dihydropteroate + L-Glutamate <=> ADP + Orthophosphate + Dihydrofolate (R02237, EC 6.3.2.12, 6.3.2.17). Catalysed by folylpolyglutamate synthase: EYB26_000707, EYB26_007086; dihydrofolate synthase: EYB26_001253.
- Dihydrofolate <=> Tetrahydrofolate. Tetrahydrofolate + NAD+ <=> Dihydrofolate + NADH + H+ (R00936, EC 1.5.1.3). Catalysed by dihydrofolate reductase: EYB26_005772.
- Dihydrofolate <=> Tetrahydrofolate. Tetrahydrofolate + NADP+ <=> Dihydrofolate + NADPH + H+ (R00939, EC 1.5.1.3). Catalysed by dihydrofolate reductase: EYB26_005772.
- 2-Oxo-3-hydroxy-4-phosphobutanoate <=> O-Phospho-4-hydroxy-L-threonine. O-Phospho-4-hydroxy-L-threonine + 2-Oxoglutarate <=> 2-Oxo-3-hydroxy-4-phosphobutanoate + L-Glutamate (R05085, EC 2.6.1.52). Catalysed by phosphoserine aminotransferase: EYB26_004974.
- Pyridoxine phosphate => Pyridoxal phosphate. Pyridoxine phosphate + Oxygen <=> Hydrogen peroxide + Pyridoxal phosphate (R00278, EC 1.4.3.5). Catalysed by pyridoxamine 5'-phosphate oxidase: EYB26_005969.
- 3-Aminopropanal => beta-Alanine. 3-Aminopropanal + NAD+ + H2O <=> beta-Alanine + NADH + H+ (R00904, EC 1.2.1.3). Catalysed by aldehyde dehydrogenase (NAD+): EYB26_002486, EYB26_006096, EYB26_006542, EYB26_008367, EYB26_008793, EYB26_009846.
- 8-Amino-7-(carboxyamino)nonanoate => Dethiobiotin. 8-Amino-7-(carboxyamino)nonanoate + ATP <=> Dethiobiotin + ADP + Orthophosphate (R12934, EC 6.3.3.3). Catalysed by bifunctional dethiobiotin synthetase / spermidine---8-amino-7-oxononanoate transaminase: EYB26_000016.
- [Lipoyl-carrier protein E2]-N6-octanoyl-L-lysine => Enzyme N6-(dihydrolipoyl)lysine. [Lipoyl-carrier protein E2]-N6-octanoyl-L-lysine + [Fe-S] cluster scaffold protein carrying a [4Fe-4S]2+ cluster + 2 S-Adenosyl-L-methionine + 2 Reduced [2Fe-2S] ferredoxin + 8 H+ <=> Enzyme N6-(dihydrolipoyl)lysine + [Fe-S] cluster scaffold protein + 2 Hydrogen sulfide + 4 Fe2+ + 2 L-Methionine + 2 5'-Deoxyadenosine + 2 Oxidized [2Fe-2S] ferredoxin (R12423, EC 2.8.1.8). Catalysed by lipoyl synthase: EYB26_008933.
- D-Ribose 5-phosphate + D-Glyceraldehyde 3-phosphate + L-Glutamine => Pyridoxal phosphate. D-Ribose 5-phosphate + D-Glyceraldehyde 3-phosphate + L-Glutamine <=> Pyridoxal phosphate + L-Glutamate + 3 H2O + Orthophosphate (R10089, EC 4.3.3.6). Catalysed by pyridoxal 5'-phosphate synthase pdxS subunit: EYB26_004434; pyridoxal 5'-phosphate synthase pdxT subunit: EYB26_005742.
- 7,8-Dihydroneopterin 3'-triphosphate => 7,8-Dihydroneopterin. 7,8-Dihydroneopterin 3'-triphosphate + 3 H2O <=> 7,8-Dihydroneopterin + 3 Orthophosphate (R04620, EC 3.1.3.1). Catalysed by alkaline phosphatase: EYB26_008108; alkaline phosphatase D: EYB26_004348.
- Chorismate => 4-Amino-4-deoxychorismate. Chorismate + L-Glutamine <=> 4-Amino-4-deoxychorismate + L-Glutamate (R01716, EC 2.6.1.85). Catalysed by para-aminobenzoate synthetase: EYB26_000286.
- 4-Amino-4-deoxychorismate => 4-Aminobenzoate. 4-Amino-4-deoxychorismate <=> 4-Aminobenzoate + Pyruvate (R05553, EC 4.1.3.38). Catalysed by 4-amino-4-deoxychorismate lyase: EYB26_009915, EYB26_009917.
- Phylloquinone => Phylloquinol. Phylloquinone + NADH + H+ <=> Phylloquinol + NAD+ (R03816, EC 1.6.5.2). Catalysed by NAD(P)H dehydrogenase (quinone): EYB26_003319, EYB26_006989, EYB26_008532.
- Heme => Heme O. Heme + H2O + trans,trans-Farnesyl diphosphate <=> Heme O + Diphosphate (R07411, EC 2.5.1.141). Catalysed by heme o synthase: EYB26_007873.
- Heme O => Heme A. Heme O + H2O + 2 Acceptor <=> Heme A + 2 Reduced acceptor (R07412, EC 1.17.99.9). Catalysed by heme a synthase: EYB26_001685.
- GTP => 7,8-Dihydroneopterin 3'-triphosphate. GTP + H2O <=> 7,8-Dihydroneopterin 3'-triphosphate + Formate (R00424, EC 3.5.4.16). Catalysed by GTP cyclohydrolase IA: EYB26_004274.
- 4-Methyl-5-(2-phosphooxyethyl)thiazole + 4-Amino-5-hydroxymethyl-2-methylpyrimidine diphosphate => Thiamin monophosphate. 4-Amino-5-hydroxymethyl-2-methylpyrimidine diphosphate + 4-Methyl-5-(2-phosphooxyethyl)thiazole <=> Diphosphate + Thiamin monophosphate (R03223, EC 2.5.1.3). Catalysed by thiamine-phosphate diphosphorylase / hydroxyethylthiazole kinase: EYB26_005778.
- Menaquinone => Menaquinol. Menaquinone + H+ + NADH <=> Menaquinol + NAD+ (R02964, EC 1.6.5.2). Catalysed by NAD(P)H dehydrogenase (quinone): EYB26_003319, EYB26_006989, EYB26_008532.
- NAD+ => NADP+. ATP + NAD+ <=> ADP + NADP+ (R00104, EC 2.7.1.23). Catalysed by NAD+ kinase: EYB26_000639, EYB26_001836.
- 6-Hydroxymethyl-7,8-dihydropterin diphosphate => N-[(7,8-Dihydropterin-6-yl)methyl]-4-(beta-D-ribofuranosyl)aniline 5'-phosphate. 6-Hydroxymethyl-7,8-dihydropterin diphosphate + 4-(beta-D-Ribofuranosyl)aniline 5'-phosphate <=> N-[(7,8-Dihydropterin-6-yl)methyl]-4-(beta-D-ribofuranosyl)aniline 5'-phosphate + Diphosphate (R10339, EC 2.5.1.105). Catalysed by 7,8-dihydropterin-6-yl-methyl-4-(beta-D-ribofuranosyl)aminobenzene 5'-phosphate synthase: EYB26_004852.
- Dihydrofolate <=> Folate. Dihydrofolate + NAD+ <=> Folate + NADH + H+ (R02235, EC 1.5.1.3). Catalysed by dihydrofolate reductase: EYB26_005772.
- Folate => Tetrahydrofolate. Tetrahydrofolate + 2 NAD+ <=> Folate + 2 NADH + 2 H+ (R00937, EC 1.5.1.3). Catalysed by dihydrofolate reductase: EYB26_005772.
- Tetrahydrofolate <=> THF-L-glutamate. ATP + Tetrahydrofolate + L-Glutamate <=> ADP + Orthophosphate + THF-L-glutamate (R00942, EC 6.3.2.17). Catalysed by folylpolyglutamate synthase: EYB26_000707, EYB26_007086.
- Folate => Tetrahydrofolate. Tetrahydrofolate + 2 NADP+ <=> Folate + 2 NADPH + 2 H+ (R00940, EC 1.5.1.3). Catalysed by dihydrofolate reductase: EYB26_005772.
- Dihydrofolate <=> Folate. Dihydrofolate + NADP+ <=> Folate + NADPH + H+ (R02236, EC 1.5.1.3). Catalysed by dihydrofolate reductase: EYB26_005772.
- Thiamine => 5-(2-Hydroxyethyl)-4-methylthiazole + 4-Amino-5-hydroxymethyl-2-methylpyrimidine. Thiamine + H2O <=> 4-Amino-5-hydroxymethyl-2-methylpyrimidine + 5-(2-Hydroxyethyl)-4-methylthiazole + H+ (R02133, EC 3.5.99.2). Catalysed by hydroxymethylpyrimidine/phosphomethylpyrimidine kinase / thiaminase: EYB26_003522.
- 4-Amino-5-hydroxymethyl-2-methylpyrimidine => 4-Amino-2-methyl-5-(phosphooxymethyl)pyrimidine. ATP + 4-Amino-5-hydroxymethyl-2-methylpyrimidine <=> ADP + 4-Amino-2-methyl-5-(phosphooxymethyl)pyrimidine (R03471, EC 2.7.1.49). Catalysed by hydroxymethylpyrimidine/phosphomethylpyrimidine kinase / thiaminase: EYB26_003522.
- 5-(2-Hydroxyethyl)-4-methylthiazole => 4-Methyl-5-(2-phosphooxyethyl)thiazole. ATP + 5-(2-Hydroxyethyl)-4-methylthiazole <=> ADP + 4-Methyl-5-(2-phosphooxyethyl)thiazole (R04448, EC 2.7.1.50). Catalysed by thiamine-phosphate diphosphorylase / hydroxyethylthiazole kinase: EYB26_005778.
- Enzyme N6-(dihydrolipoyl)lysine <=> Enzyme N6-(lipoyl)lysine. Enzyme N6-(dihydrolipoyl)lysine + NAD+ <=> Enzyme N6-(lipoyl)lysine + NADH + H+ (R07618, EC 1.8.1.4). Catalysed by dihydrolipoyl dehydrogenase: EYB26_004808.
- Pyridoxal <=> Pyridoxal phosphate. ATP + Pyridoxal <=> ADP + Pyridoxal phosphate (R00174, EC 2.7.1.35). Catalysed by pyridoxine kinase: EYB26_008571.
- L-Methionine => S-Adenosyl-L-methionine. Orthophosphate + Diphosphate + S-Adenosyl-L-methionine <=> ATP + L-Methionine + H2O (R00177, EC 2.5.1.6). Catalysed by S-adenosylmethionine synthetase: EYB26_003103.
- Nicotinate => Nicotinate D-ribonucleotide. Nicotinate D-ribonucleotide + Diphosphate + ADP + Orthophosphate <=> Nicotinate + 5-Phospho-alpha-D-ribose 1-diphosphate + ATP + H2O + H+ (R01724, EC 6.3.4.21). Catalysed by nicotinate phosphoribosyltransferase: EYB26_005663.
- Pyridoxine <=> Pyridoxine phosphate. ATP + Pyridoxine <=> ADP + Pyridoxine phosphate (R01909, EC 2.7.1.35). Catalysed by pyridoxine kinase: EYB26_008571.
- 3-(4-Hydroxyphenyl)pyruvate => Homogentisate. 3-(4-Hydroxyphenyl)pyruvate + Oxygen <=> Homogentisate + CO2 (R02521, EC 1.13.11.27). Catalysed by 4-hydroxyphenylpyruvate dioxygenase: EYB26_001650, EYB26_004950.
- L-Cysteine => [Enzyme]-S-sulfanylcysteine. [Enzyme]-cysteine + L-Cysteine <=> [Enzyme]-S-sulfanylcysteine + L-Alanine (R07460, EC 2.8.1.7). Catalysed by cysteine desulfurase: EYB26_000579.
- Octanoic acid => [Lipoyl-carrier protein E2]-N6-octanoyl-L-lysine. ATP + Octanoic acid + Lipoyl-carrier protein E2 <=> [Lipoyl-carrier protein E2]-N6-octanoyl-L-lysine + AMP + Diphosphate (R12429, EC 6.3.1.20). Catalysed by lipoate---protein ligase: EYB26_001119.
- 7,8-Dihydrobiopterin => Tetrahydrobiopterin. Tetrahydrobiopterin + NADP+ <=> 7,8-Dihydrobiopterin + NADPH + H+ (R11765, EC 1.5.1.3). Catalysed by dihydrofolate reductase: EYB26_005772.
- THF-polyglutamate <=> THF-polyglutamate. ATP + THF-polyglutamate(n) + L-Glutamate <=> ADP + Orthophosphate + THF-polyglutamate(n+1) (R04241, EC 6.3.2.17). Catalysed by folylpolyglutamate synthase: EYB26_000707, EYB26_007086.

This pathway is Biosynthesis of cofactors - Talaromyces marneffei.
KEGG pathway tmf01240
Class: Pathway map

Modules complete in this genome:
- Ubiquinone biosynthesis, eukaryotes, 4-hydroxybenzoate + polyprenyl-PP => ubiquinone (M00128)
- Adenine ribonucleotide biosynthesis, IMP => ADP,ATP (M00049)
- Pyrimidine ribonucleotide biosynthesis, UMP => UDP/UTP,CDP/CTP (M00052)
- C1-unit interconversion, eukaryotes (M00141)
- Glutathione biosynthesis, glutamate => glutathione (M00118)
- Biotin biosynthesis, pimeloyl-ACP/CoA => biotin (M00123)
- Heme biosynthesis, animals and fungi, glycine => heme (M00868)
- Lipoic acid biosynthesis, eukaryotes, octanoyl-ACP => dihydrolipoyl-H (M00882)
- Pyridoxal phosphate biosynthesis, R5P + glyceraldehyde-3P + glutamine => pyridoxal-P (M00916)
- Thiamine biosynthesis, pyridoxal-5P => TMP/thiamine/TPP (M00898)
